jmc_SalMet (jeremymchacon/comets_protocols): Valine, leucine, and isoleucine metabolism
Organism: an organism or community that the file does not name
14 reactions.
The model file names no subsystems; reactions are grouped by the subsystem or pathway that their identifiers have in BiGG, VMH, KEGG or MetaCyc, so a group may be only a fragment of its pathway.

reaction | equation | compartment | EC | gene rule | PMID
Dihydroxy-acid dehydratase (2,3-dihydroxy-3-methylbutanoate) | (R)-2,3-Dihydroxy-3-methylbutanoate => 3-Methyl-2-oxobutanoate + H2O | cytosol | 4.2.1.9 | - | -
2-isopropylmalate synthase | 3-Methyl-2-oxobutanoate + Acetyl-CoA + H2O => 3-Carboxy-3-hydroxy-4-methylpentanoate + CoA + H+ | cytosol | 2.3.3.13 | - | -
2-isopropylmalate hydratase | 2-Isopropylmaleate + H2O <=> 3-Carboxy-3-hydroxy-4-methylpentanoate | cytosol | 4.2.1.33 | - | -
Valine transaminase | 2-Oxoglutarate + val-L <=> 3-Methyl-2-oxobutanoate + glu-L | cytosol | 2.6.1.42, 2.6.1.6 | - | -
Isoleucine transaminase | 2-Oxoglutarate + ile-L <=> (S)-3-Methyl-2-oxopentanoate + glu-L | cytosol | 2.6.1.42 | - | -
Leucine transaminase (irreversible) | 4-Methyl-2-oxopentanoate + glu-L => 2-Oxoglutarate + leu-L | cytosol | 2.6.1.42, 2.6.1.6, 2.6.1.67 | - | -
Dihydroxy-acid dehydratase (2,3-dihydroxy-3-methylpentanoate) | (R)-2,3-Dihydroxy-3-methylpentanoate => (S)-3-Methyl-2-oxopentanoate + H2O | cytosol | 4.2.1.9 | - | -
3-isopropylmalate dehydratase | 3-Carboxy-2-hydroxy-4-methylpentanoate <=> 2-Isopropylmaleate + H2O | cytosol | 4.2.1.33 | - | -
Methylmalonate semialdehyde dehydrogenase | 2-Methyl-3-oxopropanoate + CoA + NAD+ => CO2 + NADH + Propanoyl-CoA | cytosol | 1.2.1.27 | - | -
L-threonine deaminase | thr-L => 2-Oxobutanoate + Ammonium | cytosol | 4.3.1.19 | - | -
2-aceto-2-hydroxybutanoate synthase | 2-Oxobutanoate + H+ + Pyruvate => (S)-2-Aceto-2-hydroxybutanoate + CO2 | cytosol | 2.2.1.6 | - | -
3-isopropylmalate dehydrogenase | 3-Carboxy-2-hydroxy-4-methylpentanoate + NAD+ => 3-Carboxy-4-methyl-2-oxopentanoate + H+ + NADH | cytosol | 1.1.1.85 | - | -
2-Oxo-4-methyl-3-carboxypentanoate decarboxylation | 3-Carboxy-4-methyl-2-oxopentanoate + H+ => 4-Methyl-2-oxopentanoate + CO2 | cytosol | 1.1.1.85 | - | -
Acetolactate synthase | H+ + 2 Pyruvate => (S)-2-Acetolactate + CO2 | cytosol | 2.2.1.6 | - | -